adenine and adenosine salvage V in an organism or community that the file does not name
Subsystem of GCA_014131695.1 (dienerlab/2026_strain_course), a genome-scale metabolic model of an organism or community that the file does not name. It holds 13 reactions and 3 genes.

- H2O + H+ + Adenosine → NH3 + Inosine in the cytosol. Adenosine aminohydrolase (EC 3.5.4.4), no gene assigned.
- Phosphate + Inosine ⇌ Ribose 1-phosphate + HYXN in the cytosol. inosine:phosphate alpha-D-ribosyltransferase (EC 2.4.2.1), encoded by CP036346_1_2422 or CP036346_1_461.
- Phosphate + Deoxyinosine ⇌ HYXN + deoxyribose-1-phosphate in the cytosol. Deoxyinosine:orthophosphate ribosyltransferase (EC 2.4.2.2, 2.4.2.4), encoded by CP036346_1_2044 or CP036346_1_2422 or CP036346_1_461.
- Phosphate + Deoxyguanosine ⇌ Guanine + deoxyribose-1-phosphate in the cytosol. Deoxyguanosine:orthophosphate ribosyltransferase (EC 2.4.2.2, 2.4.2.4), encoded by CP036346_1_2044 or CP036346_1_2422 or CP036346_1_461.
- Phosphate + Guanosine ⇌ Ribose 1-phosphate + Guanine in the cytosol. guanosine:phosphate alpha-D-ribosyltransferase (EC 2.4.2.1), encoded by CP036346_1_2422 or CP036346_1_461.
- Phosphate + Adenosine ⇌ Adenine + Ribose 1-phosphate in the cytosol. Adenosine:phosphate alpha-D-ribosyltransferase (EC 2.4.2.1), encoded by CP036346_1_2422 or CP036346_1_461.
- Phosphate + Deoxyadenosine ⇌ Adenine + deoxyribose-1-phosphate in the cytosol. Deoxyadenosine:orthophosphate ribosyltransferase (EC 2.4.2.1), encoded by CP036346_1_2422 or CP036346_1_461.
- Phosphate + Deoxyuridine ⇌ Uracil + deoxyribose-1-phosphate in the cytosol. deoxyuridine:orthophosphate 2-deoxy-D-ribosyltransferase (EC 2.4.2.2, 2.4.2.4), encoded by CP036346_1_2044 or CP036346_1_2422 or CP036346_1_461.
- Phosphate + Nebularine ⇌ Ribose 1-phosphate + Purine in the cytosol. purine-nucleoside:phosphate ribosyltransferase (EC 2.4.2.1), encoded by CP036346_1_2422 or CP036346_1_461.
- Phosphate + N-Ribosylnicotinamide → H+ + Ribose 1-phosphate + Nicotinamide in the cytosol. N-Ribosylnicotinamide:orthophosphate ribosyltransferase (EC 2.4.2.1), encoded by CP036346_1_2422 or CP036346_1_461.
- Phosphate + Nicotinate D-ribonucleoside → H+ + Ribose 1-phosphate + Niacin in the cytosol. Nicotinate D-ribonucleoside:orthophosphate ribosyltransferase (EC 2.4.2.1), encoded by CP036346_1_2422 or CP036346_1_461.
- Phosphate + Xanthosine → Ribose 1-phosphate + XAN in the cytosol. Xanthosine:orthophosphate ribosyltransferase (EC 2.4.2.1), encoded by CP036346_1_2422 or CP036346_1_461.
- H2O + H+ + Deoxyadenosine → NH3 + Deoxyinosine in the cytosol. Deoxyadenosine aminohydrolase (EC 3.5.4.4), no gene assigned.

Genes: CP036346_1_2422, CP036346_1_461, CP036346_1_2044